genericHuman2 (SysBioChalmers/LiverCellMetabolismSimulation): Carnitine shuttle (endoplasmic reticular)
Organism: Homo sapiens
131 reactions and 7 genes.

1. HMR_2780, EC 2.3.1.7
   CoA + O-acetylcarnitine => acetyl-CoA + L-carnitine  (endoplasmic reticulum)
   Genes: CRAT Closed in the default model.

2. HMR_2787
   dodecanoylcarnitine [endoplasmic reticulum] + L-carnitine [cytosol] <=> dodecanoylcarnitine [cytosol] + L-carnitine [endoplasmic reticulum]
   Genes: SLC22A5

3. HMR_2788, EC 2.3.1.7
   CoA + dodecanoylcarnitine <=> lauroyl-CoA + L-carnitine  (endoplasmic reticulum)
   Genes: CRAT

4. HMR_2789
   L-carnitine [cytosol] + tridecanoylcarnitine [endoplasmic reticulum] <=> L-carnitine [endoplasmic reticulum] + tridecanoylcarnitine [cytosol]
   Genes: SLC22A5

5. HMR_2790, EC 2.3.1.7
   CoA + tridecanoylcarnitine <=> L-carnitine + tridecanoyl-CoA  (endoplasmic reticulum)
   Genes: CRAT

6. HMR_2791
   L-carnitine [cytosol] + tetradecanoylcarnitine [endoplasmic reticulum] <=> L-carnitine [endoplasmic reticulum] + tetradecanoylcarnitine [cytosol]
   Genes: SLC22A5

7. HMR_2792, EC 2.3.1.7
   CoA + tetradecanoylcarnitine <=> L-carnitine + myristoyl-CoA  (endoplasmic reticulum)
   Genes: CRAT

8. HMR_2793
   L-carnitine [cytosol] + tetradecenoylcarnitine(5) [endoplasmic reticulum] <=> L-carnitine [endoplasmic reticulum] + tetradecenoylcarnitine(5) [cytosol]
   Genes: SLC22A5

9. HMR_2794, EC 2.3.1.7
   (9E)-tetradecenoyl-CoA + L-carnitine <=> CoA + tetradecenoylcarnitine(5)  (endoplasmic reticulum)
   Genes: CRAT

10. HMR_2795
   L-carnitine [cytosol] + tetradecenoylcarnitine(7) [endoplasmic reticulum] <=> L-carnitine [endoplasmic reticulum] + tetradecenoylcarnitine(7) [cytosol]
   Genes: SLC22A5

11. HMR_2796, EC 2.3.1.7
   (7Z)-tetradecenoyl-CoA + L-carnitine <=> CoA + tetradecenoylcarnitine(7)  (endoplasmic reticulum)
   Genes: CRAT

12. HMR_2797
   L-carnitine [cytosol] + tetradecenoylcarnitine(9) [endoplasmic reticulum] <=> L-carnitine [endoplasmic reticulum] + tetradecenoylcarnitine(9) [cytosol]
   Genes: SLC22A5

13. HMR_2798, EC 2.3.1.7
   5-tetradecenoyl-CoA + L-carnitine <=> CoA + tetradecenoylcarnitine(9)  (endoplasmic reticulum)
   Genes: CRAT

14. HMR_2799
   L-carnitine [cytosol] + pentadecanoylcarnitine [endoplasmic reticulum] <=> L-carnitine [endoplasmic reticulum] + pentadecanoylcarnitine [cytosol]
   Genes: SLC22A5

15. HMR_2800, EC 2.3.1.7
   CoA + pentadecanoylcarnitine <=> L-carnitine + pentadecanoyl-CoA  (endoplasmic reticulum)
   Genes: CRAT

16. HMR_2801
   L-carnitine [cytosol] + L-palmitoylcarnitine [endoplasmic reticulum] <=> L-carnitine [endoplasmic reticulum] + L-palmitoylcarnitine [cytosol]
   Genes: SLC22A5

17. HMR_2803, EC 2.3.1.7
   CoA + L-palmitoylcarnitine <=> L-carnitine + palmitoyl-CoA  (endoplasmic reticulum)
   Genes: CRAT

18. HMR_2805
   hexadecenoylcarnitine(9) [endoplasmic reticulum] + L-carnitine [cytosol] <=> hexadecenoylcarnitine(9) [cytosol] + L-carnitine [endoplasmic reticulum]
   Genes: SLC22A5

19. HMR_2806, EC 2.3.1.7
   7-hexadecenoyl-CoA + L-carnitine <=> CoA + hexadecenoylcarnitine(9)  (endoplasmic reticulum)
   Genes: CRAT

20. HMR_2807
   L-carnitine [cytosol] + palmitoleoyl-carnitine [endoplasmic reticulum] <=> L-carnitine [endoplasmic reticulum] + palmitoleoyl-carnitine [cytosol]
   Genes: SLC22A5

21. HMR_2809, EC 2.3.1.7
   CoA + palmitoleoyl-carnitine <=> L-carnitine + palmitoleoyl-CoA  (endoplasmic reticulum)
   Genes: CRAT

22. HMR_2811
   heptadecanoylcarnitine [endoplasmic reticulum] + L-carnitine [cytosol] <=> heptadecanoylcarnitine [cytosol] + L-carnitine [endoplasmic reticulum]
   Genes: SLC22A5

23. HMR_2812, EC 2.3.1.7
   CoA + heptadecanoylcarnitine <=> heptadecanoyl-CoA + L-carnitine  (endoplasmic reticulum)
   Genes: CRAT

24. HMR_2813
   heptadecenoylcarnitine(7) [endoplasmic reticulum] + L-carnitine [cytosol] <=> heptadecenoylcarnitine(7) [cytosol] + L-carnitine [endoplasmic reticulum]
   Genes: SLC22A5

25. HMR_2814, EC 2.3.1.7
   (10Z)-heptadecenoyl-CoA + L-carnitine <=> CoA + heptadecenoylcarnitine(7)  (endoplasmic reticulum)
   Genes: CRAT

26. HMR_2815
   heptadecenoylcarnitine(8) [endoplasmic reticulum] + L-carnitine [cytosol] <=> heptadecenoylcarnitine(8) [cytosol] + L-carnitine [endoplasmic reticulum]
   Genes: SLC22A5

27. HMR_2816, EC 2.3.1.7
   9-heptadecenoyl-CoA + L-carnitine <=> CoA + heptadecenoylcarnitine(8)  (endoplasmic reticulum)
   Genes: CRAT

28. HMR 2817
   L-carnitine [cytosol] + stearoylcarnitine [endoplasmic reticulum] <=> L-carnitine [endoplasmic reticulum] + stearoylcarnitine [cytosol]
   Genes: SLC22A5

29. Carnitine O-Acetyltransferase, EC 2.3.1.7
   CoA + stearoylcarnitine <=> L-carnitine + stearoyl-CoA  (endoplasmic reticulum)
   Genes: CRAT

30. HMR 2821
   L-carnitine [cytosol] + octadecenoylcarnitine(5) [endoplasmic reticulum] <=> L-carnitine [endoplasmic reticulum] + octadecenoylcarnitine(5) [cytosol]
   Genes: SLC22A5

31. HMR_2822, EC 2.3.1.7
   (13Z)-octadecenoyl-CoA + L-carnitine <=> CoA + octadecenoylcarnitine(5)  (endoplasmic reticulum)
   Genes: CRAT

32. HMR_2823
   L-carnitine [cytosol] + octadecenoylcarnitine(7) [endoplasmic reticulum] <=> L-carnitine [endoplasmic reticulum] + octadecenoylcarnitine(7) [cytosol]
   Genes: SLC22A5

33. HMR_2824, EC 2.3.1.7
   CoA + octadecenoylcarnitine(7) <=> cis-vaccenoyl-CoA + L-carnitine  (endoplasmic reticulum)
   Genes: CRAT

34. HMR_2825
   L-carnitine [endoplasmic reticulum] + L-oleoylcarnitine [cytosol] => L-carnitine [cytosol] + L-oleoylcarnitine [endoplasmic reticulum]
   Genes: SLC22A5

35. HMR_2778
   L-carnitine [cytosol] + O-acetylcarnitine [endoplasmic reticulum] => L-carnitine [endoplasmic reticulum] + O-acetylcarnitine [cytosol]
   Genes: SLC22A5 Closed in the default model.

36. Carnitine O-Acetyltransferase, EC 2.3.1.7
   CoA + L-oleoylcarnitine <=> L-carnitine + oleoyl-CoA  (endoplasmic reticulum)
   Genes: CRAT

37. HMR_2829
   (9E)-octadecenoylcarnitine [cytosol] + L-carnitine [endoplasmic reticulum] => (9E)-octadecenoylcarnitine [endoplasmic reticulum] + L-carnitine [cytosol]
   Genes: SLC22A5

38. HMR_2830, EC 2.3.1.7
   (9E)-octadecenoylcarnitine + CoA => (9E)-octadecenoyl-CoA + L-carnitine  (endoplasmic reticulum)
   Genes: CRAT

39. HMR_2831
   L-carnitine [cytosol] + octadecenoylcarnitine(11) [endoplasmic reticulum] <=> L-carnitine [endoplasmic reticulum] + octadecenoylcarnitine(11) [cytosol]
   Genes: SLC22A5

40. HMR_2832, EC 2.3.1.7
   (7Z)-octadecenoyl-CoA + L-carnitine <=> CoA + octadecenoylcarnitine(11)  (endoplasmic reticulum)
   Genes: CRAT

41. HMR_2833
   (6Z,9Z)-octadecadienoylcarnitine [cytosol] + L-carnitine [endoplasmic reticulum] => (6Z,9Z)-octadecadienoylcarnitine [endoplasmic reticulum] + L-carnitine [cytosol]
   Genes: SLC22A5

42. HMR_2834, EC 2.3.1.7
   (6Z,9Z)-octadecadienoylcarnitine + CoA => (6Z,9Z)-octadecadienoyl-CoA + L-carnitine  (endoplasmic reticulum)
   Genes: CRAT

43. HMR_2835
   L-carnitine [cytosol] + nonadecanoylcarnitine [endoplasmic reticulum] <=> L-carnitine [endoplasmic reticulum] + nonadecanoylcarnitine [cytosol]
   Genes: SLC22A5

44. HMR_2836, EC 2.3.1.7
   CoA + nonadecanoylcarnitine <=> L-carnitine + nonadecanoyl-CoA  (endoplasmic reticulum)
   Genes: CRAT

45. HMR_2837
   eicosanoylcarnitine [endoplasmic reticulum] + L-carnitine [cytosol] <=> eicosanoylcarnitine [cytosol] + L-carnitine [endoplasmic reticulum]
   Genes: SLC22A5

46. HMR_2838, EC 2.3.1.7
   CoA + eicosanoylcarnitine <=> eicosanoyl-CoA + L-carnitine  (endoplasmic reticulum)
   Genes: CRAT

47. HMR_2839
   eicosenoylcarnitine(9) [endoplasmic reticulum] + L-carnitine [cytosol] <=> eicosenoylcarnitine(9) [cytosol] + L-carnitine [endoplasmic reticulum]
   Genes: SLC22A5

48. HMR_2840, EC 2.3.1.7
   (11Z)-eicosenoyl-CoA + L-carnitine <=> CoA + eicosenoylcarnitine(9)  (endoplasmic reticulum)
   Genes: CRAT

49. HMR_2841
   eicosenoylcarnitine(11) [endoplasmic reticulum] + L-carnitine [cytosol] <=> eicosenoylcarnitine(11) [cytosol] + L-carnitine [endoplasmic reticulum]
   Genes: SLC22A5

50. HMR_2842, EC 2.3.1.7
   9-eicosenoyl-CoA + L-carnitine <=> CoA + eicosenoylcarnitine(11)  (endoplasmic reticulum)
   Genes: CRAT

51. HMR_2843
   eicosenoylcarnitine(7) [endoplasmic reticulum] + L-carnitine [cytosol] <=> eicosenoylcarnitine(7) [cytosol] + L-carnitine [endoplasmic reticulum]
   Genes: SLC22A5

52. HMR_2844, EC 2.3.1.7
   (13Z)-eicosenoyl-CoA + L-carnitine <=> CoA + eicosenoylcarnitine(7)  (endoplasmic reticulum)
   Genes: CRAT

53. HMR_2845
   (8Z,11Z)-eicosadienoylcarnitine [cytosol] + L-carnitine [endoplasmic reticulum] <=> (8Z,11Z)-eicosadienoylcarnitine [endoplasmic reticulum] + L-carnitine [cytosol]
   Genes: SLC22A5

54. HMR_2846, EC 2.3.1.7
   (8Z,11Z)-eicosadienoyl-CoA + L-carnitine <=> (8Z,11Z)-eicosadienoylcarnitine + CoA  (endoplasmic reticulum)
   Genes: CRAT

55. HMR_2783
   L-carnitine [cytosol] + malonyl-carnitin [endoplasmic reticulum] => L-carnitine [endoplasmic reticulum] + malonyl-carnitin [cytosol]
   Genes: SLC25A20 or SLC25A29 Closed in the default model.

56. HMR_2847
   (5Z,8Z,11Z)-eicosatrienoylcarnitine [cytosol] + L-carnitine [endoplasmic reticulum] <=> (5Z,8Z,11Z)-eicosatrienoylcarnitine [endoplasmic reticulum] + L-carnitine [cytosol]
   Genes: SLC22A5

57. HMR_2848, EC 2.3.1.7
   (5Z,8Z,11Z)-eicosatrienoyl-CoA + L-carnitine <=> (5Z,8Z,11Z)-eicosatrienoylcarnitine + CoA  (endoplasmic reticulum)
   Genes: CRAT

58. HMR_2849
   heneicosanoylcarnitine [endoplasmic reticulum] + L-carnitine [cytosol] <=> heneicosanoylcarnitine [cytosol] + L-carnitine [endoplasmic reticulum]
   Genes: SLC22A5

59. HMR_2850, EC 2.3.1.7
   CoA + heneicosanoylcarnitine <=> heneicosanoyl-CoA + L-carnitine  (endoplasmic reticulum)
   Genes: CRAT

60. HMR 2851
   docosanoylcarnitine [endoplasmic reticulum] + L-carnitine [cytosol] <=> docosanoylcarnitine [cytosol] + L-carnitine [endoplasmic reticulum]
   Genes: SLC22A5

61. Carnitine O-Acetyltransferase, EC 2.3.1.7
   CoA + docosanoylcarnitine <=> docosanoyl-CoA + L-carnitine  (endoplasmic reticulum)
   Genes: CRAT

62. HMR_2853
   docosenoylcarnitine [endoplasmic reticulum] + L-carnitine [cytosol] <=> docosenoylcarnitine [cytosol] + L-carnitine [endoplasmic reticulum]
   Genes: SLC22A5

63. HMR_2854, EC 2.3.1.7
   (13Z)-docosenoyl-CoA + L-carnitine <=> CoA + docosenoylcarnitine  (endoplasmic reticulum)
   Genes: CRAT

64. HMR_2855
   docosenoylcarnitine(11) [endoplasmic reticulum] + L-carnitine [cytosol] <=> docosenoylcarnitine(11) [cytosol] + L-carnitine [endoplasmic reticulum]
   Genes: SLC22A5

65. HMR_2856, EC 2.3.1.7
   (11Z)-docosenoyl-CoA + L-carnitine <=> CoA + docosenoylcarnitine(11)  (endoplasmic reticulum)
   Genes: CRAT

66. HMR 2857
   L-carnitine [cytosol] + octadecatrienoylcarnitine [endoplasmic reticulum] <=> L-carnitine [endoplasmic reticulum] + octadecatrienoylcarnitine [cytosol]
   Genes: SLC22A5

67. Carnitine O-Acetyltransferase, EC 2.3.1.7
   CoA + octadecatrienoylcarnitine <=> L-carnitine + linolenoyl-CoA  (endoplasmic reticulum)
   Genes: CRAT

68. HMR 2861
   (6Z,9Z,12Z,15Z)-octadecatetraenoylcarnitine [cytosol] + L-carnitine [endoplasmic reticulum] <=> (6Z,9Z,12Z,15Z)-octadecatetraenoylcarnitine [endoplasmic reticulum] + L-carnitine [cytosol]
   Genes: SLC22A5

69. Carnitine O-Acetyltransferase, EC 2.3.1.7
   (6Z,9Z,12Z,15Z)-octadecatetraenoyl-CoA + L-carnitine <=> (6Z,9Z,12Z,15Z)-octadecatetraenoylcarnitine + CoA  (endoplasmic reticulum)
   Genes: CRAT

70. HMR_2863
   (8Z,11Z,14Z,17Z)-eicosatetraenoylcarnitine [cytosol] + L-carnitine [endoplasmic reticulum] <=> (8Z,11Z,14Z,17Z)-eicosatetraenoylcarnitine [endoplasmic reticulum] + L-carnitine [cytosol]
   Genes: SLC22A5

71. HMR_2864, EC 2.3.1.7
   (8Z,11Z,14Z,17Z)-eicosatetraenoyl-CoA + L-carnitine <=> (8Z,11Z,14Z,17Z)-eicosatetraenoylcarnitine + CoA  (endoplasmic reticulum)
   Genes: CRAT

72. HMR 2865
   (5Z,8Z,11Z,14Z,17Z)-eicosapentaenoylcarnitine [cytosol] + L-carnitine [endoplasmic reticulum] <=> (5Z,8Z,11Z,14Z,17Z)-eicosapentaenoylcarnitine [endoplasmic reticulum] + L-carnitine [cytosol]
   Genes: SLC22A5

73. Carnitine O-Acetyltransferase, EC 2.3.1.7
   (5Z,8Z,11Z,14Z,17Z)-eicosapentaenoyl-CoA + L-carnitine <=> (5Z,8Z,11Z,14Z,17Z)-eicosapentaenoylcarnitine + CoA  (endoplasmic reticulum)
   Genes: CRAT

74. HMR_2867
   (7Z,10Z,13Z,16Z,19Z)-docosapentaenoylcarnitine [cytosol] + L-carnitine [endoplasmic reticulum] <=> (7Z,10Z,13Z,16Z,19Z)-docosapentaenoylcarnitine [endoplasmic reticulum] + L-carnitine [cytosol]
   Genes: SLC22A5

75. HMR_2868, EC 2.3.1.7
   (7Z,10Z,13Z,16Z,19Z)-docosapentaenoyl-CoA + L-carnitine <=> (7Z,10Z,13Z,16Z,19Z)-docosapentaenoylcarnitine + CoA  (endoplasmic reticulum)
   Genes: CRAT

76. HMR_2869
   docosahexaenoylcarnitine [endoplasmic reticulum] + L-carnitine [cytosol] <=> docosahexaenoylcarnitine [cytosol] + L-carnitine [endoplasmic reticulum]
   Genes: SLC22A5

77. HMR_2870, EC 2.3.1.7
   (4Z,7Z,10Z,13Z,16Z,19Z)-docosahexaenoyl-CoA + L-carnitine <=> CoA + docosahexaenoylcarnitine  (endoplasmic reticulum)
   Genes: CRAT

78. HMR_2871
   (11Z,14Z,17Z)-eicosatrienoylcarnitine [cytosol] + L-carnitine [endoplasmic reticulum] <=> (11Z,14Z,17Z)-eicosatrienoylcarnitine [endoplasmic reticulum] + L-carnitine [cytosol]
   Genes: SLC22A5

79. HMR_2872, EC 2.3.1.7
   (11Z,14Z,17Z)-eicosatrienoyl-CoA + L-carnitine <=> (11Z,14Z,17Z)-eicosatrienoylcarnitine + CoA  (endoplasmic reticulum)
   Genes: CRAT

80. HMR_2873
   13,16,19-docosatrienoylcarnitine [cytosol] + L-carnitine [endoplasmic reticulum] <=> 13,16,19-docosatrienoylcarnitine [endoplasmic reticulum] + L-carnitine [cytosol]
   Genes: SLC22A5

81. HMR_2874, EC 2.3.1.7
   13,16,19-docosatrienoyl-CoA + L-carnitine <=> 13,16,19-docosatrienoylcarnitine + CoA  (endoplasmic reticulum)
   Genes: CRAT

82. HMR_2875
   10,13,16,19-docosatetraenoylcarnitine [cytosol] + L-carnitine [endoplasmic reticulum] <=> 10,13,16,19-docosatetraenoylcarnitine [endoplasmic reticulum] + L-carnitine [cytosol]
   Genes: SLC22A5

83. HMR_2876, EC 2.3.1.7
   10,13,16,19-docosatetraenoyl-CoA + L-carnitine <=> 10,13,16,19-docosatetraenoylcarnitine + CoA  (endoplasmic reticulum)
   Genes: CRAT

84. HMR_2878
   12,15,18,21-tetracosatetraenoylcarnitine [cytosol] + L-carnitine [endoplasmic reticulum] <=> 12,15,18,21-tetracosatetraenoylcarnitine [endoplasmic reticulum] + L-carnitine [cytosol]
   Genes: SLC22A5

85. HMR_2879, EC 2.3.1.7
   12,15,18,21-tetracosatetraenoyl-CoA + L-carnitine <=> 12,15,18,21-tetracosatetraenoylcarnitine + CoA  (endoplasmic reticulum)
   Genes: CRAT

86. HMR_2880
   L-carnitine [cytosol] + linoleic-carnitine [endoplasmic reticulum] <=> L-carnitine [endoplasmic reticulum] + linoleic-carnitine [cytosol]
   Genes: SLC22A5

87. HMR_2882, EC 2.3.1.7
   CoA + linoleic-carnitine <=> L-carnitine + linoleoyl-CoA  (endoplasmic reticulum)
   Genes: CRAT

88. HMR 2884
   gamma-linolenoylcarnitine [endoplasmic reticulum] + L-carnitine [cytosol] <=> gamma-linolenoylcarnitine [cytosol] + L-carnitine [endoplasmic reticulum]
   Genes: SLC22A5

89. Carnitine O-Acetyltransferase, EC 2.3.1.7
   CoA + gamma-linolenoylcarnitine <=> gamma-linolenoyl-CoA + L-carnitine  (endoplasmic reticulum)
   Genes: CRAT

90. HMR 2888
   eicosatrienoylcarnitine [endoplasmic reticulum] + L-carnitine [cytosol] <=> eicosatrienoylcarnitine [cytosol] + L-carnitine [endoplasmic reticulum]
   Genes: SLC22A5

91. Carnitine O-Acetyltransferase, EC 2.3.1.7
   CoA + eicosatrienoylcarnitine <=> dihomo-gamma-linolenoyl-CoA + L-carnitine  (endoplasmic reticulum)
   Genes: CRAT

92. HMR_2892
   arachidonyl-carnitine [endoplasmic reticulum] + L-carnitine [cytosol] <=> arachidonyl-carnitine [cytosol] + L-carnitine [endoplasmic reticulum]
   Genes: SLC22A5

93. HMR_2894, EC 2.3.1.7
   arachidonyl-carnitine + CoA <=> arachidonyl-CoA + L-carnitine  (endoplasmic reticulum)
   Genes: CRAT

94. HMR_2896
   L-carnitine [cytosol] + ocosatetraenoylcarnitine [endoplasmic reticulum] <=> L-carnitine [endoplasmic reticulum] + ocosatetraenoylcarnitine [cytosol]
   Genes: SLC22A5

95. HMR_2897, EC 2.3.1.7
   (7Z,10Z,13Z,16Z)-docosatetraenoyl-CoA + L-carnitine <=> CoA + ocosatetraenoylcarnitine  (endoplasmic reticulum)
   Genes: CRAT

96. HMR_2898
   (4Z,7Z,10Z,13Z,16Z)-docosapentaenoylcarnitine [cytosol] + L-carnitine [endoplasmic reticulum] <=> (4Z,7Z,10Z,13Z,16Z)-docosapentaenoylcarnitine [endoplasmic reticulum] + L-carnitine [cytosol]
   Genes: SLC22A5

97. HMR_2899, EC 2.3.1.7
   (4Z,7Z,10Z,13Z,16Z)-docosapentaenoyl-CoA + L-carnitine <=> (4Z,7Z,10Z,13Z,16Z)-docosapentaenoylcarnitine + CoA  (endoplasmic reticulum)
   Genes: CRAT

98. HMR_2900
   eicosadienoylcarnitine [endoplasmic reticulum] + L-carnitine [cytosol] <=> eicosadienoylcarnitine [cytosol] + L-carnitine [endoplasmic reticulum]
   Genes: SLC22A5

99. HMR_2901, EC 2.3.1.7
   (11Z,14Z)-eicosadienoyl-CoA + L-carnitine <=> CoA + eicosadienoylcarnitine  (endoplasmic reticulum)
   Genes: CRAT

100. HMR_2902
   (13Z,16Z)-docosadienoylcarnitine [cytosol] + L-carnitine [endoplasmic reticulum] <=> (13Z,16Z)-docosadienoylcarnitine [endoplasmic reticulum] + L-carnitine [cytosol]
   Genes: SLC22A5

101. HMR_2903, EC 2.3.1.7
   (13Z,16Z)-docosadienoyl-CoA + L-carnitine <=> (13Z,16Z)-docosadienoylcarnitine + CoA  (endoplasmic reticulum)
   Genes: CRAT

102. HMR_2904
   10,13,16-docosatrienoylcarnitine [cytosol] + L-carnitine [endoplasmic reticulum] <=> 10,13,16-docosatrienoylcarnitine [endoplasmic reticulum] + L-carnitine [cytosol]
   Genes: SLC22A5

103. HMR_2905, EC 2.3.1.7
   10,13,16-docosatrienoyl-CoA + L-carnitine <=> 10,13,16-docosatrienoylcarnitine + CoA  (endoplasmic reticulum)
   Genes: CRAT

104. HMR_2906, EC 2.3.1.21
   CoA + tricosanoylcarnitine <=> L-carnitine + tricosanoyl-CoA  (cytosol)
   Genes: CPT1A or CPT1C or CPT1B

105. HMR_2907
   L-carnitine [cytosol] + tricosanoylcarnitine [endoplasmic reticulum] <=> L-carnitine [endoplasmic reticulum] + tricosanoylcarnitine [cytosol]
   Genes: SLC22A5

106. HMR_2908, EC 2.3.1.7
   CoA + tricosanoylcarnitine <=> L-carnitine + tricosanoyl-CoA  (endoplasmic reticulum)
   Genes: CRAT

107. HMR_2910
   L-carnitine [cytosol] + tetracosanoylcarnitine [endoplasmic reticulum] <=> L-carnitine [endoplasmic reticulum] + tetracosanoylcarnitine [cytosol]
   Genes: SLC22A5

108. HMR_2911, EC 2.3.1.7
   CoA + tetracosanoylcarnitine <=> L-carnitine + tetracosanoyl-CoA  (endoplasmic reticulum)
   Genes: CRAT

109. HMR_2913
   (15Z)-tetracosenoylcarnitine [cytosol] + L-carnitine [endoplasmic reticulum] <=> (15Z)-tetracosenoylcarnitine [endoplasmic reticulum] + L-carnitine [cytosol]
   Genes: SLC22A5

110. HMR_2914, EC 2.3.1.7
   (15Z)-tetracosenoyl-CoA + L-carnitine <=> (15Z)-tetracosenoylcarnitine + CoA  (endoplasmic reticulum)
   Genes: CRAT

111. HMR_2909, EC 2.3.1.21
   CoA + tetracosanoylcarnitine <=> L-carnitine + tetracosanoyl-CoA  (cytosol)
   Genes: CPT1A or CPT1C or CPT1B

112. HMR_2912, EC 2.3.1.21
   (15Z)-tetracosenoyl-CoA + L-carnitine <=> (15Z)-tetracosenoylcarnitine + CoA  (cytosol)
   Genes: CPT1A or CPT1C or CPT1B

113. HMR_2915, EC 2.3.1.21
   CoA + hexacosanoylcarnitine <=> hexacosanoyl-CoA + L-carnitine  (cytosol)
   Genes: CPT1A or CPT1C or CPT1B

114. HMR_2916
   hexacosanoylcarnitine [endoplasmic reticulum] + L-carnitine [cytosol] <=> hexacosanoylcarnitine [cytosol] + L-carnitine [endoplasmic reticulum]
   Genes: SLC22A5

115. HMR_2917, EC 2.3.1.7
   CoA + hexacosanoylcarnitine <=> hexacosanoyl-CoA + L-carnitine  (endoplasmic reticulum)
   Genes: CRAT

116. HMR_2919
   hexacosenoylcarnitine [endoplasmic reticulum] + L-carnitine [cytosol] <=> hexacosenoylcarnitine [cytosol] + L-carnitine [endoplasmic reticulum]
   Genes: SLC22A5

117. HMR_2918, EC 2.3.1.21
   CoA + hexacosenoylcarnitine <=> hexacosenoyl-CoA + L-carnitine  (cytosol)
   Genes: CPT1A or CPT1C or CPT1B

118. HMR_2921, EC 2.3.1.21
   (9Z,12Z,15Z,18Z,21Z)-tetracosapentaenoyl-CoA + L-carnitine <=> (9Z,12Z,15Z,18Z,21Z)-tetracosapentaenoylcarnitine + CoA  (cytosol)
   Genes: CPT1A or CPT1C or CPT1B

119. HMR_2922
   (9Z,12Z,15Z,18Z,21Z)-tetracosapentaenoylcarnitine [cytosol] + L-carnitine [endoplasmic reticulum] <=> (9Z,12Z,15Z,18Z,21Z)-tetracosapentaenoylcarnitine [endoplasmic reticulum] + L-carnitine [cytosol]
   Genes: SLC22A5

120. HMR_2923, EC 2.3.1.7
   (9Z,12Z,15Z,18Z,21Z)-tetracosapentaenoyl-CoA + L-carnitine <=> (9Z,12Z,15Z,18Z,21Z)-tetracosapentaenoylcarnitine + CoA  (endoplasmic reticulum)
   Genes: CRAT

121. HMR_2924, EC 2.3.1.21
   (9Z,12Z,15Z,18Z)-tetracosatetraenoyl-CoA + L-carnitine <=> (9Z,12Z,15Z,18Z)-tetracosatetraenoylcarnitine + CoA  (cytosol)
   Genes: CPT1A or CPT1C or CPT1B

122. HMR_2925
   (9Z,12Z,15Z,18Z)-tetracosatetraenoylcarnitine [cytosol] + L-carnitine [endoplasmic reticulum] <=> (9Z,12Z,15Z,18Z)-tetracosatetraenoylcarnitine [endoplasmic reticulum] + L-carnitine [cytosol]
   Genes: SLC22A5

123. HMR_2926, EC 2.3.1.7
   (9Z,12Z,15Z,18Z)-tetracosatetraenoyl-CoA + L-carnitine <=> (9Z,12Z,15Z,18Z)-tetracosatetraenoylcarnitine + CoA  (endoplasmic reticulum)
   Genes: CRAT

124. HMR_2927, EC 2.3.1.21
   (6Z,9Z,12Z,15Z,18Z)-tetracosapentaenoyl-CoA + L-carnitine <=> (6Z,9Z,12Z,15Z,18Z)-tetracosapentaenoylcarnitine + CoA  (cytosol)
   Genes: CPT1A or CPT1C or CPT1B

125. HMR_2928
   (6Z,9Z,12Z,15Z,18Z)-tetracosapentaenoylcarnitine [cytosol] + L-carnitine [endoplasmic reticulum] <=> (6Z,9Z,12Z,15Z,18Z)-tetracosapentaenoylcarnitine [endoplasmic reticulum] + L-carnitine [cytosol]
   Genes: SLC22A5

126. HMR_2929, EC 2.3.1.7
   (6Z,9Z,12Z,15Z,18Z)-tetracosapentaenoyl-CoA + L-carnitine <=> (6Z,9Z,12Z,15Z,18Z)-tetracosapentaenoylcarnitine + CoA  (endoplasmic reticulum)
   Genes: CRAT

127. HMR_2930, EC 2.3.1.21
   (6Z,9Z,12Z,15Z,18Z,21Z)-tetracosahexaenoyl-CoA + L-carnitine <=> (6Z,9Z,12Z,15Z,18Z,21Z)-tetracosahexaenoylcarnitine + CoA  (cytosol)
   Genes: CPT1A or CPT1C or CPT1B

128. HMR_2931
   (6Z,9Z,12Z,15Z,18Z,21Z)-tetracosahexaenoylcarnitine [cytosol] + L-carnitine [endoplasmic reticulum] <=> (6Z,9Z,12Z,15Z,18Z,21Z)-tetracosahexaenoylcarnitine [endoplasmic reticulum] + L-carnitine [cytosol]
   Genes: SLC22A5

129. HMR_2932, EC 2.3.1.7
   (6Z,9Z,12Z,15Z,18Z,21Z)-tetracosahexaenoyl-CoA + L-carnitine <=> (6Z,9Z,12Z,15Z,18Z,21Z)-tetracosahexaenoylcarnitine + CoA  (endoplasmic reticulum)
   Genes: CRAT

130. HMR_2920, EC 2.3.1.7
   CoA + hexacosenoylcarnitine <=> hexacosenoyl-CoA + L-carnitine  (endoplasmic reticulum)
   Genes: CRAT

131. HMR_2785, EC 2.3.1.7
   CoA + malonyl-carnitin => L-carnitine + malonyl-CoA  (endoplasmic reticulum)
   Genes: CRAT Closed in the default model.

Genes: SLC22A5, CRAT, SLC25A20, SLC25A29, CPT1A, CPT1C, CPT1B